glucosinolate biosynthesis from pentahomomethionine in an organism or community that the file does not name
Subsystem of azospira_genomic (mishakula-group/community_sampling), a genome-scale metabolic model of an organism or community that the file does not name. It holds 5 reactions and 7 genes.
The model file names no subsystems; reactions are grouped by the subsystem or pathway that their identifiers have in BiGG, VMH, KEGG or MetaCyc, so a group may be only a fragment of its pathway.

1. L-Cysteine hydrogen-sulfide-lyase (deaminating; pyruvate-forming) (oryzae_CYSDS_oryzae_c), EC 4.4.1.13, 4.4.1.6, 4.4.1.8
   H2O0 [oryzae_c] + L-Cysteine0 [oryzae_c] + 0.01 oryzae_CYSDS_oryzae_c upper bound [fraction_reaction] -> H+0 [oryzae_c] + Pyruvate0 [oryzae_c] + NH30 [oryzae_c] + H2S0 [oryzae_c]
   Genes: oryzae_NC_016616_1_2159403_2158144 or oryzae_NC_016616_1_2161936_2160773 or oryzae_NC_016616_1_2389795_2388530 or oryzae_NC_016616_1_3231349_3232611 or oryzae_NC_016616_1_3419943_3418756 or oryzae_NC_016616_1_435874_434825

2. L-Cystine L-Cysteine-lyase (deaminating) (oryzae_CTINBL_oryzae_c), EC 4.4.1.13, 4.4.1.6, 4.4.1.8
   H2O0 [oryzae_c] + L-Cystine0 [oryzae_c] + 0.01 oryzae_CTINBL_oryzae_c upper bound [fraction_reaction] <-> Pyruvate0 [oryzae_c] + NH30 [oryzae_c] + Thiocysteine0 [oryzae_c] + 0.01 oryzae_CTINBL_oryzae_c lower bound [fraction_reaction]
   Genes: oryzae_NC_016616_1_2159403_2158144 or oryzae_NC_016616_1_2161936_2160773 or oryzae_NC_016616_1_2389795_2388530 or oryzae_NC_016616_1_3231349_3232611 or oryzae_NC_016616_1_3419943_3418756 or oryzae_NC_016616_1_435874_434825

3. Cystathionine L-homocysteine-lyase (deaminating) (oryzae_rxn00950_oryzae_c0_oryzae_c), EC 4.4.1.13, 4.4.1.6, 4.4.1.8
   H2O0 [oryzae_c] + Cystathionine0 [oryzae_c] + 0.01 oryzae_rxn00950_oryzae_c0_oryzae_c upper bound [fraction_reaction] -> Pyruvate0 [oryzae_c] + NH30 [oryzae_c] + Homocysteine0 [oryzae_c]
   Genes: oryzae_NC_016616_1_2159403_2158144 or oryzae_NC_016616_1_2161936_2160773 or oryzae_NC_016616_1_2389792_2388530 or oryzae_NC_016616_1_3231349_3232611 or oryzae_NC_016616_1_3419943_3418756 or oryzae_NC_016616_1_435874_434825

4. Selenocystathionine L-homocysteine-lyase (deaminating) (oryzae_SELCYSTL_oryzae_c), EC 4.4.1.13, 4.4.1.6, 4.4.1.8
   H2O0 [oryzae_c] + Selenocystathionine0 [oryzae_c] + 0.01 oryzae_SELCYSTL_oryzae_c upper bound [fraction_reaction] -> Pyruvate0 [oryzae_c] + NH30 [oryzae_c] + Selenohomocysteine0 [oryzae_c]
   Genes: oryzae_NC_016616_1_2159403_2158144 or oryzae_NC_016616_1_2161936_2160773 or oryzae_NC_016616_1_2389792_2388530 or oryzae_NC_016616_1_3231349_3232611 or oryzae_NC_016616_1_3419943_3418756 or oryzae_NC_016616_1_435874_434825

5. L-cystathionine L-homocysteine-lyase (deaminating; pyruvate-forming) (oryzae_rxn15166_oryzae_c0_oryzae_c), EC 4.4.1.13, 4.4.1.6, 4.4.1.8
   H2O0 [oryzae_c] + L-Cystathionine0 [oryzae_c] + 0.01 oryzae_rxn15166_oryzae_c0_oryzae_c upper bound [fraction_reaction] -> Pyruvate0 [oryzae_c] + NH30 [oryzae_c] + Homocysteine0 [oryzae_c]
   Genes: oryzae_NC_016616_1_2159403_2158144 or oryzae_NC_016616_1_2161936_2160773 or oryzae_NC_016616_1_2389792_2388530 or oryzae_NC_016616_1_3231349_3232611 or oryzae_NC_016616_1_3419943_3418756 or oryzae_NC_016616_1_435874_434825